Cholesterol metabolism in Saccharomyces cerevisiae S288C
Subsystem of CBS7960 (cdanielmachado/yeast_36_strains), a genome-scale metabolic model of Saccharomyces cerevisiae S288C. It holds 5 reactions and 5 genes.
The model file names no subsystems; reactions are grouped by the subsystem or pathway that their identifiers have in BiGG, VMH, KEGG or MetaCyc, so a group may be only a fragment of its pathway.

reaction | equation | compartment | EC | gene rule | PMID
Farnesyltranstransferase | Farnesyl diphosphate + Isopentenyl diphosphate => Geranylgeranyl diphosphate + Diphosphate | cytosol | 2.5.1.29 | BTS1 [YPL069C] | -
Hydroxymethylglutaryl CoA synthase | CoA + H+ + Hydroxymethylglutaryl CoA <=> Acetoacetyl-CoA + Acetyl-CoA + H2O | cytosol | 2.3.3.10 | ERG13 [YML126C] | -
Hydroxymethylglutaryl CoA synthase  mitochondrial | CoA + H+ + Hydroxymethylglutaryl CoA <=> Acetoacetyl-CoA + Acetyl-CoA + H2O | mitochondria | 2.3.3.10 | ERG13 [YML126C] | -
Cytochrome P450 lanosterol 14 alpha demethylase  NADP | 2 H+ + Lanosterol + 3 NADPH + 3 O2 => 4 4 dimethylcholesta 8 14 24 trienol + Formate + 4 H2O + 3 NADP+ | cytosol | - | ERG11 [YHR007C] and NCP1 [YHR042W] | -
Squalene epoxidase  endoplasmic reticular  NADP | H+ + NADPH + O2 + Squalene => S Squalene 2 3 epoxide + H2O + NADP+ | endoplasmic reticulum | 1.14.13.132, 1.14.14.17, 1.14.99.7 | ERG1 [YGR175C] and NCP1 [YHR042W] | -